AGORA2 Enterococcus faecalis B1921: Nucleotide salvage pathway
Organism: Enterococcus faecalis B1921
4 reactions and 4 genes.

- Adenine + 5-Phospho-alpha-D-ribose 1-diphosphate => AMP + Diphosphate in the cytosol. Adenine Phosphoribosyltransferase (EC 2.4.2.7, 2.4.2.8), encoded by SO7_RS11210.
- Guanine + 5-Phospho-alpha-D-ribose 1-diphosphate => GMP + Diphosphate in the cytosol. Guanine Phosphoribosyltransferase (EC 2.4.2.22, 2.4.2.7, 2.4.2.8), encoded by SO7_RS04615.
- Hypoxanthine + 5-Phospho-alpha-D-ribose 1-diphosphate => IMP + Diphosphate in the cytosol. Hypoxanthine Phosphoribosyltransferase (Hypoxanthine) (EC 2.4.2.8), encoded by SO7_RS04615.
- 5-Phospho-alpha-D-ribose 1-diphosphate + uracil => Diphosphate + UMP in the cytosol. uracil phosphoribosyltransferase (EC 2.4.2.9), encoded by (SO7_RS11370 or SO7_RS13990) and SO7_RS11370.

Genes: SO7_RS11210, SO7_RS04615, SO7_RS11370, SO7_RS13990